One subsystem of CA2 (SystemsBioinformatics/pub-data), a genome-scale metabolic model of Pseudomonas putida KT2440: 10 reactions and 20 genes.
The model file names no subsystems; reactions are grouped by the subsystem or pathway that their identifiers have in BiGG, VMH, KEGG or MetaCyc, so a group may be only a fragment of its pathway.

1. Alanine racemase, EC 5.1.1.1
   L-Alanine <=> D-Alanine  (cytosol)
   Genes: PP_3722 or PP_5269
   Note: BioCyc: META:ALARACECAT-RXN
BioPath Reaction: RXN01498
MetaNetX (MNX) Equation: MNXR626
KEGG Reaction: R00401
RHEA: 20249;20250;20251;20252
UniPathway Reaction: UCR00401;UER00497

2. D-Amino acid dehydrogenase, EC 1.4.99.1
   H2O + FAD + D-Alanine => Ammonium + Pyruvate + FADH2  (cytosol)
   Genes: PP_4311 or PP_4434 or PP_5270
   Note: MetaNetX (MNX) Equation: MNXR82105

3. L-alanine transaminase, EC 2.6.1.2
   2-Oxoglutarate + L-Alanine <=> L-Glutamate + Pyruvate  (cytosol)
   Genes: PP_0817 or PP_1872 or PP_3544 or PP_4692
   Note: BioCyc: META:ALANINE-AMINOTRANSFERASE-RXN;META:RXN-13698
MetaNetX (MNX) Equation: MNXR32635
KEGG Reaction: R00258
RHEA: 19453;19454;19455;19456
UniPathway Reaction: UCR00258;UER00586

4. Aspartate transaminase, EC 2.6.1.1
   2-Oxoglutarate + L-Aspartate <=> L-Glutamate + Oxaloacetate  (cytosol)
   Genes: PP_0858 or PP_2209 or PP_3721 or PP_3786 or PP_4197 or PP_4692
   Note: BioCyc: META:ASPAMINOTRANS-RXN;META:RXN-13697
MetaNetX (MNX) Equation: MNXR32641
KEGG Reaction: R00355
RHEA: 21824;21825;21826;21827
UniPathway Reaction: UCR00355;UER01024

5. Aspartate semialdehyde dehydrogenase  irreversible, EC 1.2.1.11
   H+ + NADPH + 4-Phospho-L-aspartate => Phosphate + NADP+ + L-Aspartate 4-semialdehyde  (cytosol)
   Genes: PP_1989
   Note: BioCyc: META:ASPARTATE-SEMIALDEHYDE-DEHYDROGENASE-RXN
MetaNetX (MNX) Equation: MNXR832
KEGG Reaction: R02291
RHEA: 24284;24285;24286;24287
UniPathway Reaction: UCR02291;UER00016;UER00463;UER00464

6. L-asparaginase, EC 3.5.1.38
   H2O + L-Asparagine => Ammonium + L-Aspartate  (periplasm)
   Genes: PP_1160
   Note: MetaNetX (MNX) Equation: MNXR81754

7. L-asparaginase, EC 3.5.1.38
   H2O + L-Asparagine => Ammonium + L-Aspartate  (cytosol)
   Genes: PP_0495 or PP_1160
   Note: MetaNetX (MNX) Equation: MNXR81754

8. Asparagine synthase (glutamine-hydrolysing), EC 6.3.5.4
   ATP + H2O + L-Aspartate + L-Glutamine => L-Glutamate + H+ + AMP + Diphosphate + L-Asparagine  (cytosol)
   Genes: PP_1750
   Note: BioCyc: META:ASNSYNB-RXN
MetaNetX (MNX) Equation: MNXR33036
KEGG Reaction: R00578
RHEA: 12228;12229;12230;12231
UniPathway Reaction: UCR00578;UER00195

9. L-aspartate oxidase, EC 1.4.3.2
   H2O + O2 + L-Aspartate => Hydrogen peroxide + Ammonium + Oxaloacetate  (cytosol)
   Genes: PP_1426
   Note: MetaNetX (MNX) Equation: MNXR81763

10. L-aspartase, EC 4.3.1.1
   L-Aspartate => Ammonium + Fumarate  (cytosol)
   Genes: PP_5338
   Note: MetaNetX (MNX) Equation: MNXR81771

Subsystem: Alanine and Aspartate Metabolism